One subsystem of SRR9205593.asm1 (Gibbons-Lab/2021_microbiome_course_data), a genome-scale metabolic model of an organism or community that the file does not name: 36 reactions and 15 genes.
The model file names no subsystems; reactions are grouped by the subsystem or pathway that their identifiers have in BiGG, VMH, KEGG or MetaCyc, so a group may be only a fragment of its pathway.

reaction | equation | compartment | EC | gene rule | PMID
Acetyl-CoA carboxylase | Acetyl-CoA + ATP + Bicarbonate => ADP + H+ + Malonyl CoA + Phosphate | cytosol | 6.4.1.2 | k141_25_1 or k141_68_92 or k141_72_10 or k141_72_11 or (k141_33_24 and k141_68_92) or (k141_33_38 and k141_68_92) or (k141_33_38 and k141_72_11) or (k141_68_90 and k141_68_92) or (k141_68_92 and k141_72_12) or (k141_33_24 and k141_68_90 and k141_68_92) | -
Malonyl-CoA-ACP transacylase | Acyl carrier protein + Malonyl CoA <=> Coenzyme A + Malonyl-[acyl-carrier protein] | cytosol | 2.3.1.-, 2.3.1.0, 2.3.1.39, 2.3.1.85, 2.3.1.86 | k141_94_31 or (k141_90_128 and k141_94_31) | -
Acyl-CoA dehydrogenase (hexanoyl-CoA) | Flavin adenine dinucleotide oxidized + Hexanoyl-CoA (n-C6:0CoA) <=> Flavin adenine dinucleotide reduced + Trans-Hex-2-enoyl-CoA | cytosol | 1.3.99.3 | k141_106_50 | -
3-hydroxyacyl-CoA dehydratase (3-hydroxyhexanoyl-CoA) | (S)-3-Hydroxyhexanoyl-CoA <=> H2O + Trans-Hex-2-enoyl-CoA | cytosol | 4.2.1.17, 4.2.1.74 | k141_76_25 | -
Acyl-CoA dehydrogenase (octanoyl-CoA) | Flavin adenine dinucleotide oxidized + Octanoyl-CoA (n-C8:0CoA) <=> Flavin adenine dinucleotide reduced + Trans-Oct-2-enoyl-CoA | cytosol | 1.3.3.6, 1.3.8.7, 1.3.8.8, 1.3.99.-, 1.3.99.3 | k141_106_50 | -
3-hydroxyacyl-CoA dehydratase (3-hydroxyoctanoyl-CoA) | (S)-3-Hydroxyoctanoyl-CoA <=> H2O + Trans-Oct-2-enoyl-CoA | cytosol | 4.2.1.17, 4.2.1.74 | k141_76_25 | -
Acyl-CoA dehydrogenase (decanoyl-CoA) | Decanoyl-CoA (n-C10:0CoA) + Flavin adenine dinucleotide oxidized <=> Trans-Dec-2-enoyl-CoA + Flavin adenine dinucleotide reduced | cytosol | 1.3.99.3 | k141_106_50 | -
3-hydroxyacyl-CoA dehydratase (3-hydroxydecanoyl-CoA) | (S)-3-Hydroxydecanoyl-CoA <=> Trans-Dec-2-enoyl-CoA + H2O | cytosol | 4.2.1.17, 4.2.1.74 | k141_76_25 | -
Acyl-CoA dehydrogenase (dodecanoyl-CoA) | Dodecanoyl-CoA (n-C12:0CoA) + Flavin adenine dinucleotide oxidized <=> Trans-Dodec-2-enoyl-CoA + Flavin adenine dinucleotide reduced | cytosol | 1.3.3.6, 1.3.8.7, 1.3.8.8, 1.3.99.-, 1.3.99.3 | k141_106_50 | -
3-hydroxyacyl-CoA dehydratase (3-hydroxydodecanoyl-CoA) | (S)-3-Hydroxydodecanoyl-CoA <=> Trans-Dodec-2-enoyl-CoA + H2O | cytosol | 4.2.1.17, 4.2.1.74 | k141_76_25 | -
Acyl-CoA dehydrogenase (tetradecanoyl-CoA) | Flavin adenine dinucleotide oxidized + Tetradecanoyl-CoA (n-C14:0CoA) <=> Flavin adenine dinucleotide reduced + Trans-Tetradec-2-enoyl-CoA | cytosol | 1.3.3.6, 1.3.8.7, 1.3.8.8, 1.3.8.9, 1.3.99.-, 1.3.99.3 | k141_106_50 | -
3-cis-2-trans-enoyl-CoA isomerase | Tetradecenoyl-CoA (n-C14:1CoA) <=> Trans-Tetradec-2-enoyl-CoA | cytosol | 5.3.3.8 | k141_76_25 | -
3-hydroxyacyl-CoA dehydratase (3-hydroxytetradecanoyl-CoA) | (S)-3-Hydroxytetradecanoyl-CoA <=> H2O + Trans-Tetradec-2-enoyl-CoA | cytosol | 4.2.1.17, 4.2.1.74 | k141_76_25 | -
Acyl-CoA dehydrogenase (hexadecanoyl-CoA) | Flavin adenine dinucleotide oxidized + Palmitoyl-CoA (n-C16:0CoA) <=> Flavin adenine dinucleotide reduced + Trans-Hexadec-2-enoyl-CoA | cytosol | 1.3.3.6, 1.3.8.7, 1.3.8.8, 1.3.8.9, 1.3.99.-, 1.3.99.3 | k141_106_50 | -
3-cis-2-trans-enoyl-CoA isomerase | Hexadecenoyl-CoA (n-C16:1CoA) <=> Trans-Hexadec-2-enoyl-CoA | cytosol | 5.3.3.8 | k141_76_25 | -
3-hydroxyacyl-CoA dehydratase (3-hydroxyhexadecanoyl-CoA) | (S)-3-Hydroxyhexadecanoyl-CoA <=> H2O + Trans-Hexadec-2-enoyl-CoA | cytosol | 4.2.1.17, 4.2.1.74 | k141_76_25 | -
Acyl-CoA dehydrogenase (octadecanoyl-CoA) | Flavin adenine dinucleotide oxidized + Stearoyl-CoA (n-C18:0CoA) <=> Flavin adenine dinucleotide reduced + Trans-Octadec-2-enoyl-CoA | cytosol | - | k141_106_50 | -
3-cis-2-trans-enoyl-CoA isomerase | Octadecenoyl-CoA (n-C18:1CoA) <=> Trans-Octadec-2-enoyl-CoA | cytosol | 5.3.3.8 | k141_76_25 | -
3-hydroxyacyl-CoA dehydratase (3-hydroxyoctadecanoyl-CoA) | (S)-3-Hydroxyoctadecanoyl-CoA <=> H2O + Trans-Octadec-2-enoyl-CoA | cytosol | 4.2.1.134, 4.2.1.17 | k141_76_25 | -
3-hydroxyacyl-CoA dehydratase (3-hydroxybutanoyl-CoA) | (S)-3-Hydroxybutanoyl-CoA <=> Crotonoyl-CoA + H2O | cytosol | 4.2.1.150, 4.2.1.17, 4.2.1.55 | k141_76_25 | -
Acyl-CoA dehydrogenase (butanoyl-CoA) | Crotonoyl-CoA + Flavin adenine dinucleotide reduced => Butanoyl-CoA + Flavin adenine dinucleotide oxidized | cytosol | - | k141_106_50 or k141_106_51 or k141_106_52 | -
Acetyl-CoA C-acyltransferase (butanoyl-CoA) (r) | Acetyl-CoA + Butanoyl-CoA <=> 3-Oxohexanoyl-CoA + Coenzyme A | cytosol | 2.3.1.16, 2.3.1.9 | - | -
Acyl-CoA dehydrogenase (butanoyl-CoA) | Butanoyl-CoA + Flavin adenine dinucleotide oxidized => Crotonoyl-CoA + Flavin adenine dinucleotide reduced | cytosol | 1.3.3.6, 1.3.8.1, 1.3.8.7, 1.3.99.-, 1.3.99.3 | k141_106_50 | -
3-hydroxyacyl-CoA dehydrogenase (acetoacetyl-CoA) | (S)-3-Hydroxybutanoyl-CoA + Nicotinamide adenine dinucleotide => Acetoacetyl-CoA + H+ + Nicotinamide adenine dinucleotide - reduced | cytosol | 1.1.1.35 | k141_45_21 | -
3-hydroxyacyl-CoA dehydrogenase (3-oxohexanoyl-CoA) | (S)-3-Hydroxyhexanoyl-CoA + Nicotinamide adenine dinucleotide => 3-Oxohexanoyl-CoA + H+ + Nicotinamide adenine dinucleotide - reduced | cytosol | 1.1.1.211, 1.1.1.35 | k141_45_21 | -
3-hydroxyacyl-CoA dehydrogenase (3-oxooctanoyl-CoA) | (S)-3-Hydroxyoctanoyl-CoA + Nicotinamide adenine dinucleotide => 3-Oxooctanoyl-CoA + H+ + Nicotinamide adenine dinucleotide - reduced | cytosol | 1.1.1.211, 1.1.1.35 | k141_45_21 | -
3-hydroxyacyl-CoA dehydrogenase (3-oxodecanoyl-CoA) | (S)-3-Hydroxydecanoyl-CoA + Nicotinamide adenine dinucleotide => 3-Oxodecanoyl-CoA + H+ + Nicotinamide adenine dinucleotide - reduced | cytosol | 1.1.1.211, 1.1.1.35 | k141_45_21 | -
3-hydroxyacyl-CoA dehydrogenase (3-oxododecanoyl-CoA) | (S)-3-Hydroxydodecanoyl-CoA + Nicotinamide adenine dinucleotide => 3-Oxododecanoyl-CoA + H+ + Nicotinamide adenine dinucleotide - reduced | cytosol | 1.1.1.211, 1.1.1.35 | k141_45_21 | -
3-hydroxyacyl-CoA dehydrogenase (3-oxotetradecanoyl-CoA) | (S)-3-Hydroxytetradecanoyl-CoA + Nicotinamide adenine dinucleotide => 3-Oxotetradecanoyl-CoA + H+ + Nicotinamide adenine dinucleotide - reduced | cytosol | 1.1.1.211, 1.1.1.35 | k141_45_21 | -
Acetyl-CoA C-acyltransferase (3-oxovaleryl-CoA) | Acetyl-CoA + Propanoyl-CoA <=> 3-Ocopentanoyl-CoA + Coenzyme A | cytosol | - | - | -
3-hydroxyacyl-CoA dehydrogenase (3-hydroxyacyl-CoA dehydrogenase (3-oxovaleryl-CoA)) | 3-Ocopentanoyl-CoA + H+ + Nicotinamide adenine dinucleotide - reduced <=> 3-Hydroxypentoyl-CoA + Nicotinamide adenine dinucleotide | cytosol | - | k141_45_21 | -
3-hydroxyacyl-CoA dehydratase (3-hydroxypentanoyl-CoA) | 3-Hydroxypentoyl-CoA <=> H2O + Pent-2-enoyl-CoA | cytosol | - | k141_76_25 | -
3-hydroxyacyl-CoA dehydrogenase (3-oxohexadecanoyl-CoA) | 3-Oxohexadecanoyl-CoA + H+ + Nicotinamide adenine dinucleotide - reduced <=> (S)-3-Hydroxyhexadecanoyl-CoA + Nicotinamide adenine dinucleotide | cytosol | 1.1.1.211, 1.1.1.35 | - | -
3-hydroxyacyl-CoA dehydrogenase (3-oxohexadecanoyl-CoA) | (S)-3-Hydroxyhexadecanoyl-CoA + Nicotinamide adenine dinucleotide => 3-Oxohexadecanoyl-CoA + H+ + Nicotinamide adenine dinucleotide - reduced | cytosol | 1.1.1.211, 1.1.1.35 | k141_45_21 | -
3-hydroxyacyl-CoA dehydrogenase (3-oxooctadecanoyl-CoA), peroxisomal | 3-Oxooctadecanoyl-CoA + H+ + Nicotinamide adenine dinucleotide - reduced <=> (S)-3-Hydroxyoctadecanoyl-CoA + Nicotinamide adenine dinucleotide | cytosol | 1.1.1.35 | - | -
3-hydroxyacyl-CoA dehydrogenase (3-oxooctadecanoyl-CoA) | (S)-3-Hydroxyoctadecanoyl-CoA + Nicotinamide adenine dinucleotide => 3-Oxooctadecanoyl-CoA + H+ + Nicotinamide adenine dinucleotide - reduced | cytosol | 1.1.1.35 | k141_76_25 | -

Subsystem: Membrane Lipid Metabolism